SRR9205599.asm1 (Gibbons-Lab/2021_microbiome_course_data): Purine metabolism
Organism: an organism or community that the file does not name
11 reactions and 7 genes.
The model file names no subsystems; reactions are grouped by the subsystem or pathway that their identifiers have in BiGG, VMH, KEGG or MetaCyc, so a group may be only a fragment of its pathway.

- DGDP + H+ + Phosphoenolpyruvate → DGTP + Pyruvate in the cytosol. DGTP:pyruvate 2-O-phosphotransferase, cytosol (EC 2.7.1.40), encoded by k141_28_34. Rhea 30791, 30792; KEGG R01858; MetaNetX MNXR95613.
- ATP + Reduced FMN → DATP + FMN C17H19N4O9P + H2O in the cytosol. ANTDR, encoded by k141_125_49.
- ADP + ATP + 4 H+ → P1,P3-Bis(5-adenosyl) triphosphate + Diphosphate in the cytosol. AP3S, encoded by k141_155_73.
- H2O + P1,P3-Bis(5-adenosyl) triphosphate → ADP + AMP + 5 H+ in the cytosol. TPHAP, no gene assigned.
- Allantoate + H2O ⇌ (-)-Ureidoglycolate + Urea in the cytosol. ATAH_1, no gene assigned.
- ATP + Deoxyguanosine → ADP + DGMP + H+ in the cytosol. Deoxyguanosine kinase (EC 2.7.1.113, 2.7.1.145, 2.7.1.74), encoded by k141_125_33. Rhea 19201, 19202; KEGG R01967; MetaNetX MNXR97323.
- ATP + GTP + 6 H+ → AMP + PppGpp in the cytosol. GDPDPKE, encoded by k141_36_10.
- H2O + PppGpp → GTP + 7 H+ + Diphosphate in the cytosol. PPGPPDPE, encoded by k141_36_10.
- ATP + IDP ⇌ ADP + ITP in the cytosol. Nucleoside diphosphate kinase  ATPIDP (EC 2.7.4.6), encoded by k141_159_21 or k141_90_6. Rhea 30347, 30348; KEGG R00722; MetaNetX MNXR101941.
- Reduced FMN + GTP → DGTP + FMN C17H19N4O9P + H2O in the cytosol. RNTR2_2, encoded by k141_125_49.
- DADP + H+ + Phosphoenolpyruvate → DATP + Pyruvate in the cytosol. DATP:pyruvate O2-phosphotransferase Purine metabolism EC:2.7.1.40, encoded by k141_28_34. Rhea 30727, 30728; KEGG R01138; MetaNetX MNXR97145.